Fructose and mannose metabolism - Sphingomonas sp. M1-B02
KEGG pathway spmb00051
Organism: Sphingomonas sp. M1-B02 (Prokaryotes > Bacteria > Alphaproteobacteria > Sphingomonas)
Genes are placed on KEGG's reference pathway by orthology. The organism may not use every step.
Only part of this genome's gene assignments is listed here.
Class: Metabolism > Carbohydrate metabolism

Reactions
GDP-mannose => GDP-4-dehydro-6-deoxy-D-mannose. GDP-mannose <=> GDP-4-dehydro-6-deoxy-D-mannose + H2O (R00888, EC 4.2.1.47). Catalysed by GDPmannose 4,6-dehydratase: gmd (OKW87_11095).
D-Fructose => D-Fructose 6-phosphate. ATP + D-Fructose <=> ADP + D-Fructose 6-phosphate (R00760, EC 2.7.1.4). Catalysed by fructokinase: OKW87_07680, OKW87_08700.
D-Fructose 1,6-bisphosphate => D-Fructose 6-phosphate. D-Fructose 1,6-bisphosphate + H2O <=> D-Fructose 6-phosphate + Orthophosphate (R00762, EC 3.1.3.11). Catalysed by fructose-1,6-bisphosphatase II / sedoheptulose-1,7-bisphosphatase: glpX (OKW87_13930).
D-Glyceraldehyde 3-phosphate <=> Glycerone phosphate (R01015, EC 5.3.1.1). Catalysed by triosephosphate isomerase (TIM): tpiA (OKW87_04520).
L-Rhamnonate => 2-Dehydro-3-deoxy-L-rhamnonate. L-Rhamnonate <=> 2-Dehydro-3-deoxy-L-rhamnonate + H2O (R03774, EC 4.2.1.90). Catalysed by L-rhamnonate dehydratase: rhmD (OKW87_08980).
D-Allose 6-phosphate <=> D-Allulose 6-phosphate (R09030, EC 5.3.1.6). Catalysed by ribose 5-phosphate isomerase B: rpiB (OKW87_09880).
L-Fucono-1,5-lactone => L-Fuconate. L-Fucono-1,5-lactone + H2O <=> L-Fuconate (R10689, EC 3.1.1.120). Catalysed by L-fucono-1,5-lactonase: OKW87_13185.

Modules complete in this genome
GDP-6-deoxy-Tal biosynthesis, GDP-Man => GDP-6-deoxy-Tal (M01019)
